Path2Models BMID000000141092: Linoleic acid metabolism
Organism: Escherichia coli (strain UTI89 / UPEC)
1 reaction and 1 gene.
The model assigns no subsystems; reactions are grouped by the KEGG pathway of their KEGG reaction, so a group may be only a fragment of its pathway. Arrows are two-way because the pipeline did not curate directions.

reaction | equation | compartment | EC | gene rule | PMID
Phosphatidylcholine 2-acylhydrolase | linoleate + 1-acylglycerophosphocholine <-> a 1,2-diacyl-sn-glycero-3-phosphocholine + H2O | intracellular | 3.1.1.4 | UTI89_C4384 | -